Pathway: 2-Oxocarboxylic acid metabolism - Bifidobacterium adolescentis JCM 19861
KEGG pathway bfj01210
Organism: Bifidobacterium adolescentis JCM 19861 (Prokaryotes > Bacteria > Actinomycetota > Bifidobacterium)
Genes are placed on KEGG's reference pathway by orthology. The organism may not use every step.
Class: Pathway map

Valine/isoleucine biosynthesis, pyruvate => valine / 2-oxobutanoate => isoleucine (module M00019, complete in this genome)
1) Pyruvate => (S)-2-Acetolactate. (S)-2-Acetolactate + CO2 <=> 2 Pyruvate (R00226, EC 2.2.1.6). Catalysed by acetolactate synthase I/II/III large subunit: B19861_02190; acetolactate synthase I/III small subunit: ilvN (B19861_02180).
2) (S)-2-Acetolactate <=> 3-Hydroxy-3-methyl-2-oxobutanoic acid (R05071, EC 1.1.1.86). Catalysed by ketol-acid reductoisomerase: ilvC_1 (B19861_00720), ilvC_2 (B19861_00730).
3) 3-Hydroxy-3-methyl-2-oxobutanoic acid => (R)-2,3-Dihydroxy-3-methylbutanoate. (R)-2,3-Dihydroxy-3-methylbutanoate + NADP+ <=> 3-Hydroxy-3-methyl-2-oxobutanoic acid + NADPH + H+ (R04440, EC 1.1.1.86). Catalysed by ketol-acid reductoisomerase: ilvC_1, ilvC_2.
  Alternative to steps 2-3: (S)-2-Acetolactate => (R)-2,3-Dihydroxy-3-methylbutanoate. (R)-2,3-Dihydroxy-3-methylbutanoate + NADP+ <=> (S)-2-Acetolactate + NADPH + H+ (R04439, EC 1.1.1.86). Catalysed by ketol-acid reductoisomerase: ilvC_1, ilvC_2.
4) (R)-2,3-Dihydroxy-3-methylbutanoate => 3-Methyl-2-oxobutanoic acid. (R)-2,3-Dihydroxy-3-methylbutanoate <=> 3-Methyl-2-oxobutanoic acid + H2O (R04441, EC 4.2.1.9). Catalysed by dihydroxy-acid dehydratase: ilvD (B19861_05290).
5) 3-Methyl-2-oxobutanoic acid <=> L-Valine. L-Valine + 2-Oxoglutarate <=> 3-Methyl-2-oxobutanoic acid + L-Glutamate (R01214, EC 2.6.1.42). Catalysed by branched-chain amino acid aminotransferase: B19861_08240.
6) New starting compound: 2-Oxobutanoate => (S)-2-Aceto-2-hydroxybutanoate. Pyruvate + 2-Oxobutanoate <=> (S)-2-Aceto-2-hydroxybutanoate + CO2 (R08648, EC 2.2.1.6). Catalysed by acetolactate synthase I/II/III large subunit: B19861_02190; acetolactate synthase I/III small subunit: ilvN.
7) (S)-2-Aceto-2-hydroxybutanoate <=> (R)-3-Hydroxy-3-methyl-2-oxopentanoate (R05069, EC 1.1.1.86). Catalysed by ketol-acid reductoisomerase: ilvC_1, ilvC_2.
8) (R)-3-Hydroxy-3-methyl-2-oxopentanoate => (R)-2,3-Dihydroxy-3-methylpentanoate. (R)-2,3-Dihydroxy-3-methylpentanoate + NADP+ <=> (R)-3-Hydroxy-3-methyl-2-oxopentanoate + NADPH + H+ (R05068, EC 1.1.1.86). Catalysed by ketol-acid reductoisomerase: ilvC_1, ilvC_2.
9) (R)-2,3-Dihydroxy-3-methylpentanoate => (S)-3-Methyl-2-oxopentanoic acid. (R)-2,3-Dihydroxy-3-methylpentanoate <=> (S)-3-Methyl-2-oxopentanoic acid + H2O (R05070, EC 4.2.1.9). Catalysed by dihydroxy-acid dehydratase: ilvD.
10) (S)-3-Methyl-2-oxopentanoic acid <=> L-Isoleucine. L-Isoleucine + 2-Oxoglutarate <=> (S)-3-Methyl-2-oxopentanoic acid + L-Glutamate (R02199, EC 2.6.1.42). Catalysed by branched-chain amino acid aminotransferase: B19861_08240.

Citrate cycle, first carbon oxidation, oxaloacetate => 2-oxoglutarate (module M00010, complete in this genome)
1) Oxaloacetate + Acetyl-CoA => Citrate. Citrate + CoA <=> Acetyl-CoA + H2O + Oxaloacetate (R00351, EC 2.3.3.1). Catalysed by citrate synthase: B19861_04450.
2) Citrate => Isocitrate. Citrate <=> cis-Aconitate + H2O (R01325, EC 4.2.1.3). Catalysed by aconitate hydratase A / 2-methylisocitrate dehydratase: acnA (B19861_12730). Then: Isocitrate <=> cis-Aconitate + H2O (R01900, EC 4.2.1.3). Catalysed by aconitate hydratase A / 2-methylisocitrate dehydratase: acnA. Alternatively: Citrate <=> Isocitrate (R01324, EC 4.2.1.3). Catalysed by aconitate hydratase A / 2-methylisocitrate dehydratase: acnA.
3) Isocitrate => 2-Oxoglutarate. Isocitrate + NADP+ <=> Oxalosuccinate + NADPH + H+ (R01899, EC 1.1.1.42). Catalysed by isocitrate dehydrogenase: B19861_08570. Then: Oxalosuccinate <=> 2-Oxoglutarate + CO2 (R00268, EC 1.1.1.42). Catalysed by isocitrate dehydrogenase: B19861_08570. Alternatively: Isocitrate + NADP+ <=> 2-Oxoglutarate + CO2 + NADPH + H+ (R00267, EC 1.1.1.42). Catalysed by isocitrate dehydrogenase: B19861_08570.

Ornithine biosynthesis, glutamate => ornithine (module M00028, complete in this genome)
1) L-Glutamate => N-Acetyl-L-glutamate. Acetyl-CoA + L-Glutamate <=> CoA + N-Acetyl-L-glutamate (R00259, EC 2.3.1.1). Catalysed by glutamate N-acetyltransferase / amino-acid N-acetyltransferase: argJ (B19861_11170); N-acetylglutamate synthase: B19861_18520.
2) N-Acetyl-L-glutamate => N-Acetyl-L-glutamate 5-phosphate. ATP + N-Acetyl-L-glutamate <=> ADP + N-Acetyl-L-glutamate 5-phosphate (R02649, EC 2.7.2.8). Catalysed by acetylglutamate kinase: argB (B19861_11160).
3) N-Acetyl-L-glutamate 5-phosphate => N-Acetyl-L-glutamate 5-semialdehyde. N-Acetyl-L-glutamate 5-semialdehyde + Orthophosphate + NADP+ <=> N-Acetyl-L-glutamate 5-phosphate + NADPH + H+ (R03443, EC 1.2.1.38). Catalysed by N-acetyl-gamma-glutamyl-phosphate reductase: argC (B19861_11180).
4) N-Acetyl-L-glutamate 5-semialdehyde => N-Acetylornithine. N-Acetylornithine + 2-Oxoglutarate <=> N-Acetyl-L-glutamate 5-semialdehyde + L-Glutamate (R02283, EC 2.6.1.11). Catalysed by acetylornithine/N-succinyldiaminopimelate aminotransferase: B19861_11150.
5) N-Acetylornithine => L-Ornithine. N-Acetylornithine + L-Glutamate <=> L-Ornithine + N-Acetyl-L-glutamate (R02282, EC 2.3.1.35). Catalysed by glutamate N-acetyltransferase / amino-acid N-acetyltransferase: argJ.

Leucine biosynthesis, 2-oxoisovalerate => 2-oxoisocaproate (module M00432, complete in this genome)
1) 3-Methyl-2-oxobutanoic acid + Acetyl-CoA => alpha-Isopropylmalate. alpha-Isopropylmalate + CoA <=> Acetyl-CoA + 3-Methyl-2-oxobutanoic acid + H2O (R01213, EC 2.3.3.13). Catalysed by 2-isopropylmalate synthase: leuA (B19861_01400).
2) alpha-Isopropylmalate => (2R,3S)-3-Isopropylmalate. alpha-Isopropylmalate <=> 2-Isopropylmaleate + H2O (R03968, EC 4.2.1.33). Catalysed by 3-isopropylmalate/(R)-2-methylmalate dehydratase large subunit: leuC (B19861_01720); 3-isopropylmalate/(R)-2-methylmalate dehydratase small subunit: leuD (B19861_01730). Then: (2R,3S)-3-Isopropylmalate <=> 2-Isopropylmaleate + H2O (R04001, EC 4.2.1.33). Catalysed by 3-isopropylmalate/(R)-2-methylmalate dehydratase large subunit: leuC; 3-isopropylmalate/(R)-2-methylmalate dehydratase small subunit: leuD.
3) (2R,3S)-3-Isopropylmalate => 4-Methyl-2-oxopentanoate. (2R,3S)-3-Isopropylmalate + NAD+ <=> (2S)-2-Isopropyl-3-oxosuccinate + NADH + H+ (R04426, EC 1.1.1.85). Catalysed by 3-isopropylmalate dehydrogenase: B19861_15860. Then: 4-Methyl-2-oxopentanoate + CO2 <=> (2S)-2-Isopropyl-3-oxosuccinate (R01652). Non-enzymatic.

Isoleucine biosynthesis, pyruvate => 2-oxobutanoate (module M00535, partly present)
1) Pyruvate => (R)-2-Methylmalate. Reaction R07399. No gene is listed for this step.
2) (R)-2-Methylmalate => 2-Methylmaleate. (R)-2-Methylmalate <=> 2-Methylmaleate + H2O (R03896, EC 4.2.1.35). Catalysed by 3-isopropylmalate/(R)-2-methylmalate dehydratase large subunit: leuC; 3-isopropylmalate/(R)-2-methylmalate dehydratase small subunit: leuD.
3) 2-Methylmaleate => D-erythro-3-Methylmalate. 2-Methylmaleate + H2O <=> D-erythro-3-Methylmalate (R03898, EC 4.2.1.35). Catalysed by 3-isopropylmalate/(R)-2-methylmalate dehydratase large subunit: leuC; 3-isopropylmalate/(R)-2-methylmalate dehydratase small subunit: leuD.
4) D-erythro-3-Methylmalate => 2-Oxobutanoate. 2-Oxobutanoate + CO2 + NADH + H+ <=> D-erythro-3-Methylmalate + NAD+ (R00994, EC 1.1.1.85). Catalysed by 3-isopropylmalate dehydrogenase: B19861_15860.

Further reactions
  L-Aspartate => 4-Phospho-L-aspartate. ATP + L-Aspartate <=> ADP + 4-Phospho-L-aspartate (R00480, EC 2.7.2.4). Catalysed by aspartate kinase: B19861_01340.
  4-Phospho-L-aspartate => L-Aspartate 4-semialdehyde. L-Aspartate 4-semialdehyde + Orthophosphate + NADP+ <=> 4-Phospho-L-aspartate + NADPH + H+ (R02291, EC 1.2.1.11). Catalysed by aspartate-semialdehyde dehydrogenase: asd (B19861_01360).
  2-Oxoglutarate <=> L-Glutamate. L-Alanine + 2-Oxoglutarate <=> Pyruvate + L-Glutamate (R00258, EC 2.6.1.2). Catalysed by alanine-synthesizing transaminase: B19861_09160.
  Links 2-Oxoglutarate + L-Phenylalanine and L-Glutamate + Phenylpyruvate. L-Phenylalanine + 2-Oxoglutarate <=> Phenylpyruvate + L-Glutamate (R00694, EC 2.6.1.1). Catalysed by aspartate aminotransferase: B19861_02430; aspartate aminotransferase: B19861_01890.
  Links 2-Oxoglutarate + L-Tyrosine and L-Glutamate + 3-(4-Hydroxyphenyl)pyruvate. L-Tyrosine + 2-Oxoglutarate <=> 3-(4-Hydroxyphenyl)pyruvate + L-Glutamate (R00734, EC 2.6.1.1). Catalysed by aspartate aminotransferase: B19861_02430; aspartate aminotransferase: B19861_01890.
  2-Oxoglutarate => Succinyl-CoA. 2-Oxoglutarate + CoA + NAD+ <=> Succinyl-CoA + CO2 + NADH + H+ (R08549, EC 1.2.1.105). Catalysed by dihydrolipoyl dehydrogenase: B19861_11300.
  2-Oxoadipate => Glutaryl-CoA. 2-Oxoadipate + CoA + NAD+ <=> Glutaryl-CoA + CO2 + NADH + H+ (R01933, EC 1.2.1.-). Catalysed by dihydrolipoyl dehydrogenase: B19861_11300.
  Pyruvate => Acetyl-CoA. Pyruvate + CoA + NAD+ <=> Acetyl-CoA + CO2 + NADH + H+ (R00209, EC 1.2.1.104). Catalysed by dihydrolipoyl dehydrogenase: B19861_11300.
  3-Methyl-2-oxobutanoic acid => 2-Methylpropanoyl-CoA. 3-Methyl-2-oxobutanoic acid + CoA + NAD+ <=> 2-Methylpropanoyl-CoA + CO2 + NADH + H+ (R01210, EC 1.2.1.25). Catalysed by dihydrolipoyl dehydrogenase: B19861_11300.
  2-Oxobutanoate <=> (S)-2-Aminobutanoate. (S)-2-Aminobutanoate + 2-Oxoglutarate <=> 2-Oxobutanoate + L-Glutamate (R10991, EC 2.6.1.42). Catalysed by branched-chain amino acid aminotransferase: B19861_08240.
  (S)-3-Methyl-2-oxopentanoic acid => (S)-2-Methylbutanoyl-CoA. (S)-3-Methyl-2-oxopentanoic acid + CoA + NAD+ <=> (S)-2-Methylbutanoyl-CoA + CO2 + NADH + H+ (R03171, EC 1.2.1.25). Catalysed by dihydrolipoyl dehydrogenase: B19861_11300.
  Oxaloacetate <=> L-Aspartate. L-Aspartate + 2-Oxoglutarate <=> Oxaloacetate + L-Glutamate (R00355, EC 2.6.1.1). Catalysed by aspartate aminotransferase: B19861_02430; aspartate aminotransferase: B19861_01890.
  alpha-Isopropylmalate => (2R,3S)-3-Isopropylmalate. (2R,3S)-3-Isopropylmalate <=> alpha-Isopropylmalate (R10170, EC 4.2.1.33). Catalysed by 3-isopropylmalate/(R)-2-methylmalate dehydratase large subunit: leuC; 3-isopropylmalate/(R)-2-methylmalate dehydratase small subunit: leuD.
  (2R,3S)-3-Isopropylmalate => 4-Methyl-2-oxopentanoate. (2R,3S)-3-Isopropylmalate + NAD+ <=> 4-Methyl-2-oxopentanoate + CO2 + NADH + H+ (R10052, EC 1.1.1.85). Catalysed by 3-isopropylmalate dehydrogenase: B19861_15860.
  4-Methyl-2-oxopentanoate <=> L-Leucine. L-Leucine + 2-Oxoglutarate <=> 4-Methyl-2-oxopentanoate + L-Glutamate (R01090, EC 2.6.1.42). Catalysed by branched-chain amino acid aminotransferase: B19861_08240.
  4-Methyl-2-oxopentanoate => 3-Methylbutanoyl-CoA. 4-Methyl-2-oxopentanoate + CoA + NAD+ <=> 3-Methylbutanoyl-CoA + CO2 + NADH + H+ (R01651, EC 1.2.1.25). Catalysed by dihydrolipoyl dehydrogenase: B19861_11300.
  2-(2'-Methylthio)ethylmalic acid <=> 3-(2'-Methylthio)ethylmalic acid (R08620, EC 4.2.1.170). Catalysed by 3-isopropylmalate/(R)-2-methylmalate dehydratase large subunit: leuC.
  Links 2-Oxo-5-methylthiopentanoic acid and Homomethionine. 2-Oxo-5-methylthiopentanoic acid + L-Amino acid <=> Homomethionine + 2-Oxo acid (R08622, EC 2.6.1.-). Catalysed by branched-chain amino acid aminotransferase: B19861_08240.
  2-(3'-Methylthio)propylmalic acid <=> 3-(3'-Methylthio)propylmalic acid (R08624, EC 4.2.1.170). Catalysed by 3-isopropylmalate/(R)-2-methylmalate dehydratase large subunit: leuC.
  Links 2-Oxo-6-methylthiohexanoic acid and Dihomomethionine. 2-Oxo-6-methylthiohexanoic acid + L-Amino acid <=> Dihomomethionine + 2-Oxo acid (R08626, EC 2.6.1.-). Catalysed by branched-chain amino acid aminotransferase: B19861_08240.
  2-(4'-Methylthio)butylmalic acid <=> 3-(4'-Methylthio)butylmalic acid (R08628, EC 4.2.1.170). Catalysed by 3-isopropylmalate/(R)-2-methylmalate dehydratase large subunit: leuC.
  2-(5'-Methylthio)pentylmalic acid <=> 3-(5'-Methylthio)pentylmalic acid (R08634, EC 4.2.1.170). Catalysed by 3-isopropylmalate/(R)-2-methylmalate dehydratase large subunit: leuC.
  2-(6'-Methylthio)hexylmalic acid <=> 3-(6'-Methylthio)hexylmalic acid (R08641, EC 4.2.1.170). Catalysed by 3-isopropylmalate/(R)-2-methylmalate dehydratase large subunit: leuC.
  2-(7'-Methylthio)heptylmalic acid <=> 3-(7'-Methylthio)heptylmalic acid (R08645, EC 4.2.1.170). Catalysed by 3-isopropylmalate/(R)-2-methylmalate dehydratase large subunit: leuC.

Modules complete in this genome
  Valine/isoleucine biosynthesis, pyruvate => valine / 2-oxobutanoate => isoleucine (M00019)
  Ornithine biosynthesis, glutamate => ornithine (M00028)
  Citrate cycle, first carbon oxidation, oxaloacetate => 2-oxoglutarate (M00010)
  Leucine biosynthesis, 2-oxoisovalerate => 2-oxoisocaproate (M00432)
